One subsystem of target_model_Cluster03_t1pks_t3pks_nrps (kaist-sbml/gem), a genome-scale metabolic model of an organism or community that the file does not name: 21 reactions and 24 genes.

reaction | equation | compartment | EC | gene rule | PMID
adenylosuccinate synthase | IMP + GTP + L-Aspartate => 2 H+ + Phosphate + N6-(1,2-Dicarboxyethyl)-AMP + GDP | cytoplasm | 6.3.4.4 | SVEN_RS16780 | -
adenylsuccinate lyase | N6-(1,2-Dicarboxyethyl)-AMP <=> AMP + Fumarate | cytoplasm | 4.3.2.2 | SVEN_RS04130 | -
adenylosuccinate lyase | (S)-2-[5-Amino-1-(5-phospho-D-ribosyl)imidazole-4-carboxamido]succinate <=> 5-Amino-1-(5-Phospho-D-ribosyl)imidazole-4-carboxamide + Fumarate | cytoplasm | 4.3.2.2 | SVEN_RS04130 | -
phosphoribosylaminoimidazolecarboxamide formyltransferase | 5-Amino-1-(5-Phospho-D-ribosyl)imidazole-4-carboxamide + 10-Formyltetrahydrofolate <=> 5-Formamido-1-(5-phospho-D-ribosyl)imidazole-4-carboxamide + 5,6,7,8-Tetrahydrofolate | cytoplasm | 2.1.2.3 | SVEN_RS22295 | -
IMP cyclohydrolase | IMP + H2O <=> 5-Formamido-1-(5-phospho-D-ribosyl)imidazole-4-carboxamide | cytoplasm | 2.1.2.3, 3.5.4.10 | SVEN_RS22295 | -
phosphoribosylglycinamide formyltransferase | N1-(5-Phospho-D-ribosyl)glycinamide + 10-Formyltetrahydrofolate <=> 5,6,7,8-Tetrahydrofolate + N2-Formyl-N1-(5-phospho-D-ribosyl)glycinamide + H+ | cytoplasm | 2.1.2.2 | SVEN_RS22290 | -
phosphoribosylformylglycinamidine synthase | ATP + N2-Formyl-N1-(5-phospho-D-ribosyl)glycinamide + L-Glutamine + H2O => 2-(Formamido)-N1-(5-phospho-D-ribosyl)acetamidine + H+ + L-Glutamate + ADP + Phosphate | cytoplasm | 6.3.5.3 | SVEN_RS18975 and SVEN_RS18980 and SVEN_RS18985 | -
phosphoribosylaminoimidazole synthase | 2-(Formamido)-N1-(5-phospho-D-ribosyl)acetamidine + ATP => ADP + 2 H+ + 5-amino-1-(5-phospho-D-ribosyl)imidazole + Phosphate | cytoplasm | 6.3.3.1 | SVEN_RS19020 | -
phosphoribosylaminoimidazole carboxylase | CO2 + 5-amino-1-(5-phospho-D-ribosyl)imidazole <=> 5-amino-1-(5-phospho-D-ribosyl)imidazole-4-carboxylate + H+ | cytoplasm | 4.1.1.21 | SVEN_RS13805 and SVEN_RS13810 | -
phosphoribosylaminoimidazolesuccinocarboxamide synthase | ATP + L-Aspartate + 5-amino-1-(5-phospho-D-ribosyl)imidazole-4-carboxylate => ADP + H+ + (S)-2-[5-Amino-1-(5-phospho-D-ribosyl)imidazole-4-carboxamido]succinate + Phosphate | cytoplasm | 6.3.2.6 | SVEN_RS18930 | -
aspartate carbamoyltransferase | Carbamoyl phosphate + L-Aspartate => N-Carbamoyl-L-aspartate + H+ + Phosphate | cytoplasm | 2.1.3.2 | SVEN_RS05285 | -
dihydroorotase | H2O + (S)-Dihydroorotate <=> N-Carbamoyl-L-aspartate + H+ | cytoplasm | 3.5.2.3 | SVEN_RS05280 or SVEN_RS30310 | -
CTP synthase (NH3) | Ammonium + UTP + ATP => 2 H+ + Phosphate + ADP + CTP | cytoplasm | 6.3.4.2 | SVEN_RS06905 | -
CTP synthase (glutamine) | ATP + UTP + H2O + L-Glutamine => L-Glutamate + 2 H+ + Phosphate + ADP + CTP | cytoplasm | 6.3.4.2 | SVEN_RS06905 | -
dihydroorotic acid (menaquinone-9) | (S)-Dihydroorotate + Menaquinone 9 => Menaquinol 9 + Orotate | cytoplasm | - | SVEN_RS05260 | -
orotate phosphoribosyltransferase | Diphosphate + Orotidine 5'-phosphate <=> 5-Phospho-alpha-D-ribose 1-diphosphate + Orotate | cytoplasm | 2.4.2.10 | SVEN_RS16885 | -
glutamine phosphoribosyldiphosphate amidotransferase | 5-Phospho-alpha-D-ribose 1-diphosphate + H2O + L-Glutamine => 5-Phospho-beta-D-ribosylamine + L-Glutamate + Diphosphate | cytoplasm | 2.4.2.14 | SVEN_RS19015 | -
phosphoribosylglycinamide synthase | 5-Phospho-beta-D-ribosylamine + ATP + Glycine <=> ADP + N1-(5-Phospho-D-ribosyl)glycinamide + H+ + Phosphate | cytoplasm | 6.3.4.13 | SVEN_RS18915 | -
IMP dehydrogenase | NAD+ + IMP + H2O => H+ + Xanthosine 5'-phosphate + NADH | cytoplasm | 1.1.1.205 | (SVEN_RS22120 and SVEN_RS05135 and SVEN_RS22125) or SVEN_RS22120 or SVEN_RS05135 | -
GMP synthase | ATP + Xanthosine 5'-phosphate + H2O + L-Glutamine => AMP + 2 H+ + GMP + L-Glutamate + Diphosphate | cytoplasm | 6.3.5.2 | SVEN_RS22170 | -
orotidine-5'-phosphate decarboxylase | Orotidine 5'-phosphate + H+ => UMP + CO2 | cytoplasm | 4.1.1.23 | SVEN_RS05255 | -

Genes: SVEN_RS04130, SVEN_RS16780, SVEN_RS22295, SVEN_RS13805, SVEN_RS13810, SVEN_RS05285, SVEN_RS06905, SVEN_RS05260, SVEN_RS05280, SVEN_RS30310, SVEN_RS22290, SVEN_RS19015, SVEN_RS22170, SVEN_RS22120, SVEN_RS05135, SVEN_RS22125, SVEN_RS05255, SVEN_RS16885, SVEN_RS18915, SVEN_RS19020, SVEN_RS18930, SVEN_RS18975, SVEN_RS18980, SVEN_RS18985

Subsystem: Purine and Pyrimidine Biosynthesis